Bacillus subtilis subsp. subtilis str. 168 SEED model (ModelSEED/ProjectNotebooks): Deoxyribose and Deoxynucleoside Catabolism
Organism: Bacillus subtilis subsp. subtilis str. 168
6 reactions and 5 genes.

reaction | equation | compartment | EC | gene rule | PMID
rxn01446: Deoxyguanosine:orthophosphate ribosyltransferase | Phosphate + H+ + Deoxyguanosine <=> Guanine + deoxyribose-1-phosphate | cytosol | 2.4.2.1 | (peg.1967) or (peg.2354) | -
rxn01859: Deoxyadenosine:orthophosphate ribosyltransferase | Phosphate + H+ + Deoxyadenosine <=> Adenine + deoxyribose-1-phosphate | cytosol | 2.4.2.1 | (peg.1967) or (peg.2354) | -
rxn01986: 2-Deoxy-D-ribose 1-phosphate 1,5-phosphomutase | deoxyribose-1-phosphate <=> deoxyribose-5-phosphate | cytosol | 5.4.2.7 | peg.2355 | -
rxn00784: 2-Deoxy-D-ribose-5-phosphate acetaldehyde-lyase | deoxyribose-5-phosphate <=> Acetaldehyde + Glyceraldehyde3-phosphate | cytosol | 4.1.2.4 | peg.3947 | -
rxn01987: Deoxyribokinase | ADP + deoxyribose-5-phosphate <=> ATP + Thyminose | cytosol | 2.7.1.15 | peg.3599 | -
rxn00778: D-Ribose 1,5-phosphomutase | Ribose 1-phosphate <=> ribose-5-phosphate | cytosol | 5.4.2.2 | peg.2355 | -